A KEGG organism pathway
Organism: Chlamydia trachomatis Sweden2 (Prokaryotes > Bacteria > Chlamydiota > Chlamydia)
Projected from a reference pathway through KEGG orthologs, so not all of it need apply to this organism.

[Reaction sequence 1 (genes listed for only part of it)]
1) Tetrahydrofolate <=> 5,10-Methylenetetrahydrofolate. 5,10-Methylenetetrahydrofolate + Glycine + H2O <=> Tetrahydrofolate + L-Serine (R00945, EC 2.1.2.1). Catalysed by glycine hydroxymethyltransferase: glyA (SW2_4401).
2) 5,10-Methylenetetrahydrofolate <=> 5,10-Methenyltetrahydrofolate. 5,10-Methylenetetrahydrofolate + NADP+ <=> 5,10-Methenyltetrahydrofolate + NADPH (R01220, EC 1.5.1.5). Catalysed by methylenetetrahydrofolate dehydrogenase (NADP+) / methenyltetrahydrofolate cyclohydrolase: folD (SW2_0791).
3) 5,10-Methenyltetrahydrofolate <=> 10-Formyltetrahydrofolate. 5,10-Methenyltetrahydrofolate + H2O <=> 10-Formyltetrahydrofolate + H+ (R01655, EC 3.5.4.9). Catalysed by methylenetetrahydrofolate dehydrogenase (NADP+) / methenyltetrahydrofolate cyclohydrolase: folD.
4) 10-Formyltetrahydrofolate <=> Tetrahydrofolate. Reaction R00943. No gene is listed for this step.

[Further reactions]
  Dihydrofolate <=> Tetrahydrofolate. Tetrahydrofolate + NAD+ <=> Dihydrofolate + NADH + H+ (R00936, EC 1.5.1.3). Catalysed by dihydrofolate reductase: folA (SW2_6231).
  Dihydrofolate <=> Tetrahydrofolate. Tetrahydrofolate + NADP+ <=> Dihydrofolate + NADPH + H+ (R00939, EC 1.5.1.3). Catalysed by dihydrofolate reductase: folA.
  Folinic acid => 5,10-Methenyltetrahydrofolate. ATP + Folinic acid + H+ <=> ADP + Orthophosphate + 5,10-Methenyltetrahydrofolate (R02301, EC 6.3.3.2). Catalysed by 5-formyltetrahydrofolate cyclo-ligase: SW2_6601.
  10-Formyltetrahydrofolate => Tetrahydrofolate. L-Methionyl-tRNA + 10-Formyltetrahydrofolate <=> Tetrahydrofolate + N-Formylmethionyl-tRNA (R03940, EC 2.1.2.9). Catalysed by methionyl-tRNA formyltransferase: fmt (SW2_5401).
  Folate => Tetrahydrofolate. Tetrahydrofolate + 2 NAD+ <=> Folate + 2 NADH + 2 H+ (R00937, EC 1.5.1.3). Catalysed by dihydrofolate reductase: folA.
  Folate => Tetrahydrofolate. Tetrahydrofolate + 2 NADP+ <=> Folate + 2 NADPH + 2 H+ (R00940, EC 1.5.1.3). Catalysed by dihydrofolate reductase: folA.
  Folate <=> Dihydrofolate. Dihydrofolate + NAD+ <=> Folate + NADH + H+ (R02235, EC 1.5.1.3). Catalysed by dihydrofolate reductase: folA.
  Folate <=> Dihydrofolate. Dihydrofolate + NADP+ <=> Folate + NADPH + H+ (R02236, EC 1.5.1.3). Catalysed by dihydrofolate reductase: folA.

The pathway described above: One carbon pool by folate - Chlamydia trachomatis Sweden2
KEGG pathway csw00670
Class: Metabolism > Metabolism of cofactors and vitamins
